Path2Models BMID000000142548: Glycerolipid metabolism
Organism: Lactobacillus plantarum ZJ316
10 reactions and 14 genes.
The model assigns no subsystems; reactions are grouped by the KEGG pathway of their KEGG reaction, so a group may be only a fragment of its pathway. Arrows are two-way because the pipeline did not curate directions.

reaction | equation | compartment | EC | gene rule | PMID
MNXR2756_i: ATP:(R)-glycerate 3-phosphotransferase | H(+) + 3-phospho-D-glycerate + ADP <=> D-glycerate + ATP | intracellular | 2.7.1.31 | zj316_3094 | -
MNXR57071_i: UDPglucose:1,2-diacylglycerol 3-D-glucosyltransferase | H(+) + UDP + 3-D-Glucosyl-1,2-diacylglycerol <=> UDP-D-glucose(2-) + 1,2-diacyl-sn-glycerol | intracellular | 2.4.1.157 | zj316_1297 | -
MNXR1417_i: ATP:1,2-diacylglycerol 3-phosphotransferase | H(+) + a 1,2-diacylglycerol-3-phosphate + ADP <=> ATP + 1,2-diacyl-sn-glycerol | intracellular | 2.7.1.107 | zj316_1950 | -
MNXR4097_i: 1,2-diacyl-sn-glycerol 3-phosphate phosphohydrolase | 1,2-diacyl-sn-glycerol + phosphate <=> a 1,2-diacylglycerol-3-phosphate + H2O | intracellular | 3.1.3.4, 3.1.3.81 | zj316_1950 | -
MNXR7806_i: acyl-CoA:1-acyl-sn-glycerol-3-phosphate 2-O-acyltransferase | a 1,2-diacylglycerol-3-phosphate + CoA <=> 1-acyl-sn-glycerol 3-phosphate + acyl-CoA | intracellular | 2.3.1.51 | zj316_2019 | -
MNXR6027_i: acyl-CoA:sn-glycerol-3-phosphate 1-O-acyltransferase | CoA + 1-acyl-sn-glycerol 3-phosphate <=> acyl-CoA + sn-glycerol 3-phosphate(2-) | intracellular | 2.3.1.15 | zj316_1622 or zj316_1826 | -
MNXR2771_i: ATP:glycerol 3-phosphotransferase | H(+) + sn-glycerol 3-phosphate(2-) + ADP <=> ATP + alditol | intracellular | 2.7.1.30 | zj316_0561 or zj316_0886 | -
MNXR2452_i: sn-glycerol-3-phosphate phosphohydrolase | H2O + sn-glycerol 3-phosphate(2-) <=> alditol + phosphate | intracellular | 3.1.3.21 | zj316_0561 or zj316_0886 | -
MNXR1537_i: ATP:glycerone phosphotransferase | H(+) + ADP + glycerone phosphate <=> ATP + glycerone | intracellular | 2.7.1.29 | zj316_0370 or zj316_0371 or zj316_0372 | -
MNXR36039_i: Digalactosyl-diacylglycerol galactohydrolase | 3-[alpha-D-galactosyl-(1->6)-beta-D-galactosyl]-1,2-diacyl-sn-glycerol + H2O <=> D-galactopyranose + 1,2-diacyl-3-beta-D-galactosyl-sn-glycerol | intracellular | 3.2.1.22 | zj316_0097 or zj316_0114 or zj316_0391 | -

Genes: zj316_3094, zj316_1297, zj316_2019, zj316_1622, zj316_1826, zj316_0370, zj316_0371, zj316_0372, zj316_0561, zj316_0886, zj316_0097, zj316_0114, zj316_0391, zj316_1950